One subsystem of YH_bin_32_pep (JianfengLiu1/Biohydrogen_GEMs_iMeta), a genome-scale metabolic model of an organism or community that the file does not name: 3 reactions and 6 genes.
The model file names no subsystems; reactions are grouped by the subsystem or pathway that their identifiers have in BiGG, VMH, KEGG or MetaCyc, so a group may be only a fragment of its pathway.

- H+ [extracellular space] + Potassium [cytosol] -> H+ [cytosol] + Potassium [extracellular space]. Potassium transport out via proton antiport, encoded by YH_bin_32_GM000123 or YH_bin_32_GM000124 or YH_bin_32_GM000125. Rhea 29467, 29468; MetaNetX MNXR100939.
- Zinc [extracellular space] -> Zinc [cytosol]. Cation Diffusion Facilitator (Cdf) Tcdb:2.A.4.2.3, encoded by YH_bin_32_GM000865 or YH_bin_32_GM001409 or YH_bin_32_GM002162.
Boundary reactions, cytosol, both ways: Nitrite.

Genes: YH_bin_32_GM000123, YH_bin_32_GM000124, YH_bin_32_GM000125, YH_bin_32_GM000865, YH_bin_32_GM001409, YH_bin_32_GM002162

Subsystem: Channel-type facilitator